Model Exported from COBRA Toolbox (cnapy-org/CNApy-projects): Methionine Metabolism
Organism: Escherichia coli str. K-12 substr. MG1655
9 reactions and 9 genes.
The model file names no subsystems; reactions are grouped by the subsystem or pathway that their identifiers have in BiGG, VMH, KEGG or MetaCyc, so a group may be only a fragment of its pathway.

1. S-adenosylhomocysteine nucleosidase (AHCYSNS), EC 3.2.2.9
   S-Adenosyl-L-homocysteine + H2O → Adenine + S-Ribosyl-L-homocysteine  (cytoplasm)
   Genes: mtn [b0159]

2. S-ribosylhomocysteine cleavage enzyme (RHCCE), EC 4.4.1.21
   S-Ribosyl-L-homocysteine → 4,5-dihydroxy-2,3-pentanedione + L-Homocysteine  (cytoplasm)
   Genes: luxS [b2687]

3. 4,5-dihydroxy-2,3-pentanedione cyclization (spontaneous) (DHPTDCs2)
   4,5-dihydroxy-2,3-pentanedione → (2R,4S)-2-methyl-2,4-dihydroxydihydrofuran-3-one  (cytoplasm)
   Genes: none (spontaneous)

4. (2R,4S)-2-methyl-2,3,3,4-tetrahydroxytetrahydrofuran synthesis (spontaneous) (MTHTHFSs)
   H2O + (2R,4S)-2-methyl-2,4-dihydroxydihydrofuran-3-one → (2R,4S)-2-methyl-2,3,3,4-tetrahydroxytetrahydrofuran  (cytoplasm)
   Genes: none (spontaneous)

5. Methionine synthase (METS), EC 2.1.1.13
   5-Methyltetrahydrofolate + L-Homocysteine → H+ + L-Methionine + 5,6,7,8-Tetrahydrofolate  (cytoplasm)
   Genes: metH [b4019] or metE [b3829]

6. Methionine adenosyltransferase (METAT), EC 2.5.1.6
   ATP + H2O + L-Methionine → S-Adenosyl-L-methionine + Phosphate + Diphosphate  (cytoplasm)
   Genes: metK [b2942]

7. Homoserine O-succinyltransferase (HSST), EC 2.3.1.46
   L-Homoserine + Succinyl-CoA → CoA + O-Succinyl-L-homoserine  (cytoplasm)
   Genes: metA [b4013]

8. O-succinylhomoserine lyase (L-cysteine) (SHSL1), EC 2.5.1.48
   L-Cysteine + O-Succinyl-L-homoserine → L-Cystathionine + H+ + Succinate  (cytoplasm)
   Genes: metB [b3939]

9. Cystathionine b-lyase (CYSTL), EC 4.4.1.8
   L-Cystathionine + H2O → L-Homocysteine + Ammonium + Pyruvate  (cytoplasm)
   Genes: malY [b1622] or metC [b3008]